AGORA2 Escherichia coli O111 H8 str CVM9570: Propanoate metabolism
Organism: Escherichia coli O111 H8 str CVM9570
11 reactions and 14 genes.

1. Acetoacetyl Coenzyme A:Acetate Coa-Transferase (AACOAT), EC 6.2.1.16
   Acetoacetate + ATP + CoA -> Acetoacetyl-CoA + AMP + Diphosphate  (cytosol)
   Genes: BD98_RS28415 and unknown gene

2. Methylmalonyl-CoA mutase (MMM2r), EC 5.4.99.2
   Succinyl-CoA <-> (R)-methylmalonyl-CoA(5-)  (cytosol)
   Genes: BD98_RS00765

3. 2-Oxobutanoate formate lyase (OBTFL), EC 2.3.1.54
   2-Oxobutanoate + CoA -> Formate + Propanoyl-CoA  (cytosol)
   Genes: (BD98_RS17725 or BD98_RS29350 or BD98_RS15590 or BD98_RS05005) or BD98_RS29350

4. 2-Methylcitrate Synthase (MCITS), EC 2.3.3.5
   H2O + Oxaloacetate + Propanoyl-CoA -> 2-methylcitrate(3-) + CoA + H+  (cytosol)
   Genes: BD98_RS04245

5. 2-methylcitrate dehydratase (MCITD), EC 4.2.1.79
   2-methylcitrate(3-) -> (Z)-but-2-ene-1,2,3-tricarboxylate + H2O  (cytosol)
   Genes: BD98_RS04250

6. 2-methylisocitrate dehydratase (MICITD), EC 4.2.1.99
   (Z)-but-2-ene-1,2,3-tricarboxylate + H2O -> (2S,3R)-3-hydroxybutane-1,2,3-tricarboxylate  (cytosol)

7. methylisocitrate lyase (MCITL2), EC 4.1.3.30
   (2S,3R)-3-hydroxybutane-1,2,3-tricarboxylate <-> Pyruvate + Succinate  (cytosol)
   Genes: BD98_RS04240

8. Phosphate acetyltransferase (PTA2), EC 2.3.1.8
   phosphate + Propanoyl-CoA -> CoA + Propanoyl phosphate  (cytosol)
   Genes: BD98_RS07205

9. Propionate kinase (PPAKr), EC 2.7.2.1
   ADP + Propanoyl phosphate <-> ATP + Propionate  (cytosol)
   Genes: (BD98_RS07210 or BD98_RS29355) or BD98_RS29355

10. Acetate Coenzyme A Ligase (ADP-Forming) (ACCOAL), EC 6.2.1.13
   ATP + CoA + Propionate -> ADP + phosphate + Propanoyl-CoA  (cytosol)
   Genes: BD98_RS04255 and BD98_RS14965

11. Acetyl Coenzyme A Synthase (Propionate) (ACS2), EC 6.2.1.17
   ATP + CoA + Propionate -> AMP + Propanoyl-CoA + Diphosphate  (cytosol)
   Genes: BD98_RS04255